Glycine and Serine Metabolism in an organism or community that the file does not name
Subsystem of NT5013 (franciscozorrilla/melanie_screen_GEMs), a genome-scale metabolic model of an organism or community that the file does not name. It holds 12 reactions and 9 genes.
The model file names no subsystems; reactions are grouped by the subsystem or pathway that their identifiers have in BiGG, VMH, KEGG or MetaCyc, so a group may be only a fragment of its pathway.

1. Alanine glyoxylate aminotransferase  irreversible, EC 2.6.1.44
   L-Alanine + Glyoxylate ⇌ Glycine + Pyruvate  (cytosol)

2. Glycine hydroxymethyltransferase, reversible, EC 2.1.2.1
   L-Serine + 5,6,7,8-Tetrahydrofolate ⇌ Glycine + H2O + 5,10-Methylenetetrahydrofolate  (cytosol)
   Genes: NZ_CABKNR010000013_1_51

3. Glycine C-acetyltransferase, EC 2.3.1.37
   Acetyl-CoA + Glycine ⇌ L-2-Amino-3-oxobutanoate + CoA  (cytosol)

4. D-serine dehydrogenase
   NADP+ + D-Serine ⇌ 2-Aminomalonate semialdehyde + H+ + NADPH  (cytosol)
   Genes: NZ_CABKNR010000015_1_82

5. L-serine dehydrogenase, EC 1.1.1.276
   NADP+ + L-Serine ⇌ 2-Aminomalonate semialdehyde + H+ + NADPH  (cytosol)
   Genes: NZ_CABKNR010000011_1_391 or NZ_CABKNR010000015_1_82

6. Glycerate kinase, EC 2.7.1.31
   ATP + (R)-Glycerate → D-Glycerate 2-phosphate + ADP + H+  (cytosol)

7. Phosphoglycerate dehydrogenase, EC 1.1.1.95
   3-Phospho-D-glycerate + NAD+ → 3-Phosphohydroxypyruvate + H+ + NADH  (cytosol)
   Genes: NZ_CABKNR010000010_1_25 or NZ_CABKNR010000011_1_311

8. Phosphoserine transaminase, EC 2.6.1.52
   3-Phosphohydroxypyruvate + L-Glutamate → 2-Oxoglutarate + O-Phospho-L-serine  (cytosol)

9. Phosphoserine phosphatase (L-serine), EC 3.1.3.3
   H2O + O-Phospho-L-serine → Phosphate + L-Serine  (cytosol)
   Genes: NZ_CABKNR010000014_1_117 or NZ_CABKNR010000014_1_59 or NZ_CABKNR010000016_1_42

10. L-serine deaminase, EC 4.3.1.19
   L-Serine → Ammonium + Pyruvate  (cytosol)
   Genes: NZ_CABKNR010000016_1_30

11. D-serine deaminase, EC 4.3.1.18
   D-Serine → Ammonium + Pyruvate  (cytosol)

12. L-threonine dehydrogenase, EC 1.1.1.103
   NAD+ + L-Threonine → L-2-Amino-3-oxobutanoate + H+ + NADH  (cytosol)

Genes: NZ_CABKNR010000015_1_82, NZ_CABKNR010000013_1_51, NZ_CABKNR010000011_1_391, NZ_CABKNR010000010_1_25, NZ_CABKNR010000011_1_311, NZ_CABKNR010000014_1_117, NZ_CABKNR010000014_1_59, NZ_CABKNR010000016_1_42, NZ_CABKNR010000016_1_30